One subsystem of 1126011.4 (emmamglass/PATHGENN), a genome-scale metabolic model of Listeria monocytogenes 07PF0776: 11 reactions and 23 genes.
The model file names no subsystems; reactions are grouped by the subsystem or pathway that their identifiers have in BiGG, VMH, KEGG or MetaCyc, so a group may be only a fragment of its pathway.
The model names genes by KEGG entries, such as fbt:D770_25305. These are probably homologs, not this organism's own genes.

1. 2-phenylacetamide amidohydrolase, EC 3.5.1.4
   2-Phenylacetamide + H2O + H+ ⇌ PACT + NH3  (cytosol)
   Genes: fbt:D770_25305 or lmc:Lm4b_02570 or lmc:Lm4b_00865 or lagg:B0E33_10030

2. Phenylacetate-Coa Ligase, EC 6.2.1.30
   ATP + CoA + PACT → Phenylacetyl-CoA + PPi + AMP + 2 H+  (cytosol)
   Genes: dov:DSCO28_35770 or dwd:DSCW_47150 or dba:Dbac_1405 or dalk:DSCA_28400

3. phenylacetyl-CoA:quinone oxidoreductase, EC 1.17.5.1
   2 Chinone + H2O + Phenylacetyl-CoA ⇌ Phenylglyoxylyl-CoA + 2 Quinol  (cytosol)
   Genes: aza:AZKH_2905

4. phenylglyoxylyl-CoA hydrolase, EC 3.1.2.25
   H2O + Phenylglyoxylyl-CoA → Benzoylformate + CoA + H+  (cytosol)
   Genes: aza:AZKH_2905

5. Phenylpropanoate:NAD+ delta2-oxidoreductase, EC 1.3.1.31
   (E)-Cinnamate + NADH + H+ ⇌ Phenylpropanoate + NAD  (cytosol)
   Genes: tep:TepRe1_1798 or amo:Anamo_0184

6. N-Benzoylglycine amidohydrolase, EC 3.5.1.32
   Hippurate + H2O ⇌ Glycine + Benzoate  (cytosol)
   Genes: alf:CFBP5473_01415 or pao:Pat9b_5808

7. Acetaldehyde Dehydrogenase (Acetylating), EC 1.2.1.10
   NAD + CoA + Acetaldehyde ⇌ NADH + Acetyl-CoA + H+  (cytosol)
   Genes: lmf:LMOf2365_1656 or lmc:Lm4b_01184

8. 2,3-Dehydroadipyl-Coa Hydratase, EC 4.2.1.17
   (3S)-3-Hydroxyadipyl-CoA ⇌ 5-Carboxy-2-pentenoyl-CoA + H2O  (cytosol)
   Genes: dex:HWD60_13890

9. Caffeoyl-CoA O-methyltransferase, EC 2.1.1.104
   Caffeoyl-CoA + S-Adenosyl-L-methionine ⇌ Feruloyl-CoA + S-Adenosyl-homocysteine + H+  (cytosol)
   Genes: bce:BC4378

10. Phenylalanine Transaminase, EC 2.6.1.1, 2.6.1.5, 2.6.1.57
   L-Glutamate + Phenylpyruvate ⇌ 2-Oxoglutarate + L-Phenylalanine  (cytosol)
   Genes: pfu:PF0522 or srd:SD10_01250 or mdv:C5Q96_00430 or lmf:LMOf2365_1926 or lmc:Lm4b_01942

11. D-Phenylalanine:2-oxoglutarate aminotransferase, EC 2.6.1.21
   D-Phenylalanine + 2-Oxoglutarate ⇌ Phenylpyruvate + D-Glutamate  (cytosol)
   Genes: lmf:LMOf2365_1641

Subsystem: Phenylalanine metabolism